One subsystem of AGORA2 Helicobacter pylori Hp P 8, a genome-scale metabolic model of Helicobacter pylori Hp P 8, version 2.01: 7 reactions and 6 genes.
Reactions are grouped by the subsystem they have in other AGORA2 strains.

reaction | equation | compartment | EC | gene rule | PMID
ATP:2-deoxy-5-hydroxymethylcytidine-5-diphosphate phosphotransferase | 2-Deoxy-5-hydroxymethylcytidine-5-diphosphate + ATP ⇌ 2-Deoxy-5-hydroxymethylcytidine-5-triphosphate + ADP | cytoplasm | - | WP_000813745.1 | -
Cytidine Deaminase | Cytidine + H2O + H+ → Ammonium + Uridine | cytoplasm | 3.5.4.5 | AYS68_RS03465 | -
Deoxycytidine Deaminase | Deoxycytidine + H2O + H+ → Deoxyuridine + Ammonium | cytoplasm | 3.5.4.5 | AYS68_RS03465 | -
DUTP Diphosphatase | dUTP + H2O → dUMP + H+ + Diphosphate | cytoplasm | 3.6.1.-, 3.6.1.23, 3.6.1.9 | WP_000694184.1 or AYS68_RS04905 | -
5-Nucleotidase (dUMP) | dUMP + H2O → Deoxyuridine + phosphate | cytoplasm | 3.1.3.5, 3.1.3.89 | AYS68_RS05205 | -
5, 6-Dihydrouracil:NAD+ Oxidoreductase | 5,6-dihydrouracil + NAD+ → H+ + NADH + uracil | cytoplasm | 1.3.1.1 | WP_000643504.1 | -
5, 6-Dihydrothymine:NAD+ Oxidoreductase | H+ + NADH + Thymine → 5,6-dihydrothymine + NAD+ | cytoplasm | 1.3.1.1 | WP_000643504.1 | -

Genes: WP_000813745.1, AYS68_RS03465, WP_000694184.1, AYS68_RS04905, AYS68_RS05205, WP_000643504.1

Subsystem: Pyrimidine catabolism